Cardiolipin Biosynthesis CL(22:5(4Z,7Z,10Z,13Z,16Z)/22:6(4Z,7Z,10Z,13Z,16Z,19Z)/18:2(9Z,12Z)/14:0) (SMP0344408)

Organism: Mus musculus
Category: Metabolite Pathway / Metabolic

Summary
Cardiolipin (CL) is an important component of the inner mitochondrial membrane where it constitutes about 20% of the total lipid composition. It is essential for the optimal function of numerous enzymes that are involved in mitochondrial energy metabolism (Wikipedia). Cardiolipin biosynthesis occurs mainly in the mitochondria, but there also exists an alternative synthesis route for CDP-diacylglycerol that takes place in the endoplasmic reticulum. This second route may supplement this pathway. All membrane-localized enzymes are coloured dark green in the image. First, dihydroxyacetone phosphate (or glycerone phosphate) from glycolysis is used by the cytosolic enzyme glycerol-3-phosphate dehydrogenase [NAD(+)] to synthesize sn-glycerol 3-phosphate. Second, the mitochondrial outer membrane enzyme glycerol-3-phosphate acyltransferase esterifies an acyl-group to the sn-1 position of sn-glycerol 3-phosphate to form 1-acyl-sn-glycerol 3-phosphate (lysophosphatidic acid or LPA). Third, the enzyme 1-acyl-sn-glycerol-3-phosphate acyltransferase converts LPA into phosphatidic acid (PA or 1,2-diacyl-sn-glycerol 3-phosphate) by esterifying an acyl-group to the sn-2 position of the glycerol backbone. PA is then transferred to the inner mitochondrial membrane to continue cardiolipin synthesis. Fourth, magnesium-dependent phosphatidate cytidylyltransferase catalyzes the conversion of PA into CDP-diacylglycerol. Fifth, CDP-diacylglycerol--glycerol-3-phosphate 3-phosphatidyltransferase synthesizes phosphatidylglycerophosphate (PGP). Sixth, phosphatidylglycerophosphatase and protein-tyrosine phosphatase dephosphorylates PGP to form phosphatidylglycerol (PG). Last, cardiolipin synthase catalyzes the synthesis of cardiolipin by transferring a phosphatidyl group from a second CDP-diacylglycerol to PG. It requires a divalent metal cation cofactor.

References
PMID 3027100, PMID 3755721, PMID 3015943, PMID 1721057, PMID 16682971, PMID 16141072